One subsystem of AA5 (Toepfer-Lab/C7-maize-syncom), a genome-scale metabolic model of an organism or community that the file does not name: 9 reactions and 7 genes.
The model file names no subsystems; reactions are grouped by the subsystem or pathway that their identifiers have in BiGG, VMH, KEGG or MetaCyc, so a group may be only a fragment of its pathway.

1. L-aminoadipate-semialdehyde dehydrogenase (NADH), EC 1.2.1.31
   L 2 Aminoadipate 6 semialdehyde + H2O + NAD+ → L 2 Aminoadipate + 2 H+ + NADH  (cytosol)
   Genes: WP_079241550.1

2. 2 aminoadipate transaminase, EC 2.6.1.39
   2 Oxoadipate + L-Glutamate ⇌ L 2 Aminoadipate + 2-Oxoglutarate  (cytosol)

3. 5-aminopentanoate:2-oxoglutarate aminotransferase, EC 2.6.1.48
   5-Aminopentanoate + 2-Oxoglutarate ⇌ L-Glutamate + 5-Oxopentanoate  (cytosol)

4. Glutarate-semialdehyde:NAD+ oxidoreductase, EC 1.2.1.20
   H2O + NAD+ + 5-Oxopentanoate ⇌ Glutarate + 2 H+ + NADH  (cytosol)
   Genes: WP_079243292.1

5. Glutaryl-CoA synthetase, EC 6.2.1.6
   ATP + CoA + Glutarate → ADP + Glutaryl-CoA mitochondria + Phosphate  (cytosol)
   Genes: WP_034699171.1

6. Glutaryl CoAdihydrolipoamide S succinyltransferase, EC 2.3.1.61
   S-Glutaryldihydrolipoamide + CoA ⇌ Dihydrolipoamide + Glutaryl-CoA mitochondria  (cytosol)
   Genes: WP_034695469.1 or WP_079241884.1

7. Glutaryl-CoA dehydrogenase (citosol), EC 1.3.8.6, 1.3.99.7
   FAD + Glutaryl-CoA mitochondria + H+ → Crotonoyl-CoA + CO2 + FADH2  (cytosol)
   Genes: WP_079241416.1

8. Cadaverine aminotranferase
   1,5-Diaminopentane + 2-Oxoglutarate → L-Glutamate + H2O + H+ + Piperideine  (cytosol)

9. Piperideine dehydrogenase, EC 1.5.1
   2 H2O + NAD+ + Piperideine → 5-Aminopentanoate + H+ + NADH  (cytosol)
   Genes: WP_079241658.1

Genes: WP_079241550.1, WP_034699171.1, WP_034695469.1, WP_079241884.1, WP_079241416.1, WP_079243292.1, WP_079241658.1

Subsystem: Lysine metabolism